One subsystem of lane122s000518_bin.1.p (franciscozorrilla/soil_auxo), a genome-scale metabolic model of an organism or community that the file does not name: 9 reactions and 3 genes.
The model file names no subsystems; reactions are grouped by the subsystem or pathway that their identifiers have in BiGG, VMH, KEGG or MetaCyc, so a group may be only a fragment of its pathway.

reaction | equation | compartment | EC | gene rule | PMID
Acetolactate synthase | (S)-2-Acetolactate + Thiamine diphosphate <-> Hydroxy ethyl Thiamin diphosphate + Pyruvate | cytosol | 2.2.1.6 | - | -
O3-Acetyl-L-serine acetate-lyase (adding hydrogen sulfide) | O-Acetyl-L-serine + Reduced thioredoxin + Thiosulfate -> Acetate + L-Cysteine + Sulfite + Oxidized thioredoxin + H+ | cytosol | - | - | -
Aminopeptidase | Gly asn L + H2O <-> L-Asparagine + Glycine | cytosol | - | - | -
Pyridoxal-5-phosphate synthase | Glyceraldehyde 3-phosphate + L-Glutamine + Alpha-D-Ribose 5-phosphate -> L-Glutamate + 3 H2O + H+ + Phosphate + Pyridoxal 5'-phosphate | cytosol | - | NODE_6_length_199475_cov_120_444864_137 or NODE_6_length_199475_cov_120_444864_138 | -
Ornithine transacetylase | N2-Acetyl-L-ornithine + L-Glutamate <-> N-Acetyl-L-glutamate + Ornithine | cytosol | 2.3.1.35 | - | -
Acetylglutamate kinase | N-Acetyl-L-glutamate + ATP -> N-Acetyl-L-glutamyl 5-phosphate + ADP | cytosol | - | - | -
3-phosphoshikimate 1-carboxyvinyltransferase | Phosphoenolpyruvate + Shikimate 5-phosphate <-> 5-O-(1-Carboxyvinyl)-3-phosphoshikimate + Phosphate | cytosol | - | - | -
Chorismate synthase | 5-O-(1-Carboxyvinyl)-3-phosphoshikimate -> Chorismate + Phosphate | cytosol | - | - | -
PUTA3 | L-Glutamate 5-semialdehyde + H2O + NAD+ -> L-Glutamate + 2 H+ + NADH | cytosol | 1.2.1.88, 1.5.1.12 | NODE_10_length_183743_cov_134_792825_138 | -

Subsystem: Amino Acid Metabolism